Reactions with no subsystem in Fluviicola taffensis DSM 16823 (part 1 of 2)
Subsystem of KBase model GCF_000194605.1, a genome-scale metabolic model of Fluviicola taffensis DSM 16823. It holds 181 reactions and 174 genes.

- ATP + CoA + fa6 → PPi + AMP + fa6coa in the cytosol. FACOAL160(ISO) (EC 6.2.1.3), encoded by FLUTA_RS03360.
- Glycerol-3-phosphate + fa6coa → CoA + 1-isohexadecanoyl-sn-glycerol 3-phosphate in the cytosol. isohexadecanoyl-glycerol-3-phosphate O-acyltransferase (EC 2.3.1.15), encoded by FLUTA_RS06270 and FLUTA_RS15850.
- CoA + 2 H+ + 14-methyl-pentadecanoyl-ACP ⇌ fa6coa + ACP in the cytosol. 14-methyl-pentadecanoyl-ACP:[acyl-carrier-protein] transferase (EC 2.3.1.0), encoded by FLUTA_RS04215.
- CoA + Myristoyl-ACP ⇌ Myristoyl-CoA + ACP in the cytosol. [Acyl-carrier-protein] acetyltransferase, encoded by FLUTA_RS04215.
- Glycerol-3-phosphate + Myristoyl-CoA → CoA + 1-tetradecanoyl-sn-glycerol 3-phosphate in the cytosol. myristoyl-glycerol-3-phosphate O-acyltransferase (EC 2.3.1.15), encoded by FLUTA_RS15850 and FLUTA_RS06270.
- CoA + H+ + Octodecanoyl-ACP ⇌ strcoa + ACP in the cytosol. stearyl-ACP:[acyl-carrier-protein] transferase (EC 2.3.1.3), encoded by FLUTA_RS04215.
- CoA + 2 H+ + 13-methyl-tetra-decanoyl-ACP ⇌ fa3coa + ACP in the cytosol. 13-methyl-tetra-decanoyl-ACP:[acyl-carrier-protein] transferase (EC 2.3.1.0), encoded by FLUTA_RS04215.
- Glycerol-3-phosphate + fa3coa → CoA + 1-isopentadecanoyl-sn-glycerol 3-phosphate in the cytosol. isopentadecanoyl-glycerol-3-phosphate O-acyltransferase (EC 2.3.1.15), encoded by FLUTA_RS06270 and FLUTA_RS15850.
- 2-Methylbutyryl-CoA + ACP ⇌ CoA + H+ + 2-methylbutyryl-ACP in the cytosol. 2-methylbutanoyl-CoA:[acyl-carrier-protein] transferase (EC 2.3.1.0), encoded by FLUTA_RS04215.
- Malonyl-acyl-carrierprotein- + 2-methylbutyryl-ACP → CO2 + ACP + 4-methyl-3-oxo-hexanoyl-ACP in the cytosol. 4-methyl-3-oxo-hexanoyl-ACP:malonyl-[acyl-carrier-protein] C-acyltransferase (decarboxylating) (EC 2.3.1.0), encoded by FLUTA_RS09510 and FLUTA_RS06275 and FLUTA_RS03960 and FLUTA_RS07290 and FLUTA_RS07210 and FLUTA_RS07225 and FLUTA_RS10385.
- Isobutyryl-CoA + ACP ⇌ CoA + H+ + isobutyryl-ACP in the cytosol. 2-methylpropionyl-CoA:[acyl-carrier-protein] transferase (EC 2.3.1.0), encoded by FLUTA_RS04215.
- Malonyl-acyl-carrierprotein- + isobutyryl-ACP → CO2 + ACP + 4-methyl-3-oxo-pentanoyl-ACP in the cytosol. 2-methylpropionyl-ACP:malonyl-[acyl-carrier-protein] C-acyltransferase (decarboxylating) (EC 2.3.1.0), encoded by FLUTA_RS09510 and FLUTA_RS06275 and FLUTA_RS03960 and FLUTA_RS07290 and FLUTA_RS07210 and FLUTA_RS07225 and FLUTA_RS10385.
- CoA + 2 H+ + 14-methyl-hexa-decanoyl-ACP ⇌ fa12coa + ACP in the cytosol. 14-methyl-hexa-decanoyl-ACP:[acyl-carrier-protein] transferase (EC 2.3.1.0), encoded by FLUTA_RS04215.
- Glycerol-3-phosphate + fa12coa → CoA + 1-anteisoheptadecanoyl-sn-glycerol 3-phosphate in the cytosol. anteisoheptadecanoyl-glycerol-3-phosphate O-acyltransferase (EC 2.3.1.15), encoded by FLUTA_RS15850 and FLUTA_RS06270.
- fa12coa + 1-anteisoheptadecanoyl-sn-glycerol 3-phosphate → CoA + H+ + 1,2-dianteisoheptadecanoyl-sn-glycerol 3-phosphate in the cytosol. anteisoheptadecanoyl-1-acylglycerol-3-phosphate O-acyltransferase (EC 2.3.1.51), no gene assigned.
- ATP + 1,2-Dianteisoheptadecanoyl-sn-glycerol ⇌ ADP + 1,2-dianteisoheptadecanoyl-sn-glycerol 3-phosphate in the cytosol. anteisoheptadecanoyl-Diacylglycerol kinase (EC 2.7.1.107), encoded by FLUTA_RS11900.
- CTP + 1,2-dianteisoheptadecanoyl-sn-glycerol 3-phosphate ⇌ PPi + H+ + CDP-1,2-dianteisoheptadecanoylglycerol in the cytosol. anteisoheptadecanoyl-phosphatidate cytidylyltransferase (EC 2.7.7.41), encoded by FLUTA_RS20865.
- L-Serine + CDP-1,2-dianteisoheptadecanoylglycerol → CMP + 2 H+ + Dianteisoheptadecanoylphosphatidylserine in the cytosol. anteisoheptadecanoyl-CDPdiacylglycerol-serine O-phosphatidyltransferase (EC 2.7.8.8), encoded by FLUTA_RS12335.
- 2 H+ + Dianteisoheptadecanoylphosphatidylserine ⇌ CO2 + Dianteisoheptadecanoylphosphatidylethanolamine in the cytosol. anteisoheptadecanoyl-phosphatidylserine decarboxylase (EC 4.1.1.65), encoded by FLUTA_RS13360.
- 35.5403 H2O + 40.1102 ATP + 0.00309647 NAD + 0.00309647 NADP + 0.00309647 CoA + 0.00309647 FAD + 0.00309647 Pyridoxal phosphate + 0.00309647 S-Adenosyl-L-methionine + 0.219088 L-Glutamate + 0.00309647 Heme + 0.00309647 Mn2+ + 0.50987 Glycine + 0.00309647 Zn2+ + 0.427934 L-Alanine + 0.135407 GTP + 0.285438 L-Lysine + 0.200831 L-Aspartate + 0.00309647 GSH + 0.00309647 Sulfate + 0.246697 L-Arginine + 0.0841036 CTP + 0.219088 L-Glutamine + 0.179456 L-Serine + 0.00309647 TPP + 0.00309647 Cu2+ + 0.127801 L-Methionine + 0.0908319 UTP + 0.00309647 Ca2+ + 0.0472019 L-Tryptophan + 0.154519 L-Phenylalanine + 0.120677 L-Tyrosine + 0.0761465 L-Cysteine + 0.00309647 Tetrahydrofolate + 0.00309647 Cl- + 0.375389 L-Leucine + 0.0203491 dATP + 0.00309647 Putrescine + 0.0792636 L-Histidine + 0.184355 L-Proline + 0.200831 L-Asparagine + 0.00309647 Co2+ + 0.352233 L-Valine + 0.211073 L-Threonine + 0.00309647 Calomide + 0.00309647 10-Formyltetrahydrofolate + 0.00309647 K+ + 0.00309647 Riboflavin + 0.0116967 dGTP + 0.00309647 Mg + 0.00309647 Spermidine + 0.241799 L-Isoleucine + 0.00309647 5-Methyltetrahydrofolate + 0.0116967 dCTP + 0.0203491 TTP + 0.00309647 Siroheme + 0.0250106 Bactoprenyl diphosphate + 0.00309647 Fe2+ + 0.00309647 fe3 + 0.00309647 ACP + 0.00309647 2-Demethylmenaquinone 8 + 0.0250106 core oligosaccharide lipid A + 0.00309647 Menaquinone 8 + 0.010648 phosphatidylethanolamine dioctadecanoyl + 0.010648 Phosphatidylglycerol dioctadecanoyl + 0.00309647 Ubiquinone-8 + 0.0250106 Peptidoglycan polymer (n subunits) + 0.010648 Diisoheptadecanoylphosphatidylethanolamine + 0.010648 Dianteisoheptadecanoylphosphatidylethanolamine + 0.010648 Diisoheptadecanoylphosphatidylglycerol + 0.010648 Dianteisoheptadecanoylphosphatidylglycerol + 0.010648 Stearoylcardiolipin (B. subtilis) + 0.010648 Isoheptadecanoylcardiolipin (B. subtilis) + 0.010648 Anteisoheptadecanoylcardiolipin (B. subtilis) + Protein biosynthesis + DNA replication + RNA transcription → 40 ADP + 39.9969 Phosphate + 0.48461 PPi + 40 H+ + 0.00309647 Dimethylbenzimidazole + 0.00309647 Cobinamide + Biomass + 0.00309647 apo-ACP + 0.0250106 Peptidoglycan polymer (n-1 subunits) in the cytosol. GramNegativeBiomass auto biomass, no gene assigned.
- Undecaprenyl-diphospho-N-acetylmuramoyl--N-acetylglucosamine-L-ala-D-glu-meso-2-6-diaminopimeloyl-D-ala-D-ala + Peptidoglycan polymer (n-1 subunits) ⇌ Bactoprenyl diphosphate + Peptidoglycan polymer (n subunits) in the cytosol. Peptidoglycan subunit synthesis, encoded by FLUTA_RS11915 and FLUTA_RS06740.
- Glycerol-3-phosphate + CDP-1,2-dianteisoheptadecanoylglycerol → CMP + Dianteisoheptadecanoylphosphatidylglycerophosphate in the cytosol. anteisoheptadecanoyl-CDPdiacylglycerol:sn-glycerol-3-phosphate 3-phosphatidyltransferase (EC 2.7.8.5), no gene assigned.
- H2O + Dianteisoheptadecanoylphosphatidylglycerophosphate → Phosphate + H+ + Dianteisoheptadecanoylphosphatidylglycerol in the cytosol. anteisoheptadecanoyl-Phosphatidylglycerophosphate phosphohydrolase (EC 3.1.3.27), no gene assigned.
- 2 Dianteisoheptadecanoylphosphatidylglycerol → Glycerol + Anteisoheptadecanoylcardiolipin (B. subtilis) in the cytosol. anteisoheptadecanoyl-cardiolipin synthase, no gene assigned.
- CoA + 2 H+ + 12-methyl-tetra-decanoyl-ACP ⇌ fa4coa + ACP in the cytosol. 12-methyl-tetra-decanoyl-ACP:[acyl-carrier-protein] transferase (EC 2.3.1.0), encoded by FLUTA_RS04215.
- Glycerol-3-phosphate + fa4coa → CoA + 1-anteisopentadecanoyl-sn-glycerol 3-phosphate in the cytosol. anteisopentadecanoyl-glycerol-3-phosphate O-acyltransferase (EC 2.3.1.15), encoded by FLUTA_RS06270 and FLUTA_RS15850.
- CoA + 2 H+ + 12-methyl-tridecanoyl-ACP ⇌ fa1coa + ACP in the cytosol. 12-methyl-tridecanoyl-ACP:[acyl-carrier-protein] transferase (EC 2.3.1.0), encoded by FLUTA_RS04215.
- Glycerol-3-phosphate + fa1coa → CoA + 1-isotetradecanoyl-sn-glycerol 3-phosphate in the cytosol. isotetradecanoyl-glycerol-3-phosphate O-acyltransferase (EC 2.3.1.15), encoded by FLUTA_RS06270 and FLUTA_RS15850.
- CoA + 2 H+ + 15-methyl-hexa-decanoyl-ACP ⇌ fa11coa + ACP in the cytosol. 15-methyl-hexa-decanoyl-ACP:[acyl-carrier-protein] transferase (EC 2.3.1.0), encoded by FLUTA_RS04215.
- Glycerol-3-phosphate + fa11coa → CoA + 1-isoheptadecanoyl-sn-glycerol 3-phosphate in the cytosol. isoheptadecanoyl-glycerol-3-phosphate O-acyltransferase (EC 2.3.1.15), encoded by FLUTA_RS15850 and FLUTA_RS06270.
- fa11coa + 1-isoheptadecanoyl-sn-glycerol 3-phosphate → CoA + H+ + 1,2-diisoheptadecanoyl-sn-glycerol 3-phosphate in the cytosol. isoheptadecanoyl-1-acylglycerol-3-phosphate O-acyltransferase (EC 2.3.1.51), no gene assigned.
- ATP + 1,2-Diisoheptadecanoyl-sn-glycerol ⇌ ADP + 1,2-diisoheptadecanoyl-sn-glycerol 3-phosphate in the cytosol. isoheptadecanoyl-Diacylglycerol kinase (EC 2.7.1.107), encoded by FLUTA_RS11900.
- CTP + 1,2-diisoheptadecanoyl-sn-glycerol 3-phosphate ⇌ PPi + H+ + CDP-1,2-diisoheptadecanoylglycerol in the cytosol. isoheptadecanoyl-phosphatidate cytidylyltransferase (EC 2.7.7.41), encoded by FLUTA_RS20865.
- L-Serine + CDP-1,2-diisoheptadecanoylglycerol → CMP + 2 H+ + Diisoheptadecanoylphosphatidylserine in the cytosol. isoheptadecanoyl-CDPdiacylglycerol-serine O-phosphatidyltransferase (EC 2.7.8.8), encoded by FLUTA_RS12335.
- 2 H+ + Diisoheptadecanoylphosphatidylserine ⇌ CO2 + Diisoheptadecanoylphosphatidylethanolamine in the cytosol. isoheptadecanoyl-phosphatidylserine decarboxylase (EC 4.1.1.65), encoded by FLUTA_RS13360.
- Glycerol-3-phosphate + CDP-1,2-diisoheptadecanoylglycerol → CMP + Diisoheptadecanoylphosphatidylglycerophosphate in the cytosol. isoheptadecanoyl-CDPdiacylglycerol:sn-glycerol-3-phosphate 3-phosphatidyltransferase (EC 2.7.8.5), no gene assigned.
- H2O + Diisoheptadecanoylphosphatidylglycerophosphate → Phosphate + H+ + Diisoheptadecanoylphosphatidylglycerol in the cytosol. isoheptadecanoyl-Phosphatidylglycerophosphate phosphohydrolase (EC 3.1.3.27), no gene assigned.
- 2 Diisoheptadecanoylphosphatidylglycerol → Glycerol + Isoheptadecanoylcardiolipin (B. subtilis) in the cytosol. isoheptadecanoyl-cardiolipin synthase, no gene assigned.
- Isovaleryl-CoA + ACP ⇌ CoA + H+ + isovaleryl-ACP in the cytosol. 3-methylbutanoyl-CoA:[acyl-carrier-protein] transferase (EC 2.3.1.0), encoded by FLUTA_RS04215.
- Malonyl-acyl-carrierprotein- + isovaleryl-ACP → CO2 + ACP + 5-methyl-3-oxo-hexanoyl-ACP in the cytosol. 3-methylbutanoyl-ACP:malonyl-[acyl-carrier-protein] C-acyltransferase (decarboxylating) (EC 2.3.1.0), encoded by FLUTA_RS09510 and FLUTA_RS06275 and FLUTA_RS03960 and FLUTA_RS07290 and FLUTA_RS07225 and FLUTA_RS07210 and FLUTA_RS10385.
- NADPH + H+ + 5-methyl-3-oxo-hexanoyl-ACP ⇌ NADP + 5-methyl-3-hydroxy-hexanoyl-ACP in the cytosol. 5-methyl-3-oxo-hexanoyl-ACP:NADP+ oxidoreductase (EC 1.1.1.0), encoded by FLUTA_RS17770 and FLUTA_RS07215 and FLUTA_RS07180 and FLUTA_RS07230 and FLUTA_RS14225 and FLUTA_RS07295 and FLUTA_RS10105.
- 5-methyl-3-hydroxy-hexanoyl-ACP → H2O + 5-methyl-trans-hex-2-enoyl-ACP in the cytosol. 5-methyl-3-hydroxy-hexanoyl-ACP hydro-lyase (EC 4.2.1.0), no gene assigned.
- NADH + H+ + 5-methyl-trans-hex-2-enoyl-ACP → NAD + 5-methyl-hexanoyl-ACP in the cytosol. 5-methyl-trans-hex-2-enoyl-ACP:NAD+ oxidoreductase (A-specific) (EC 1.3.1.0), encoded by FLUTA_RS00125.
- Malonyl-acyl-carrierprotein- + 5-methyl-hexanoyl-ACP → CO2 + ACP + 7-methyl-3-oxo-octanoyl-ACP in the cytosol. 5-methyl-hexanoyl-ACP:malonyl-[acyl-carrier-protein] C-acyltransferase (decarboxylating) (EC 2.3.1.0), encoded by FLUTA_RS09510 and FLUTA_RS06275 and FLUTA_RS03960 and FLUTA_RS07290 and FLUTA_RS07210 and FLUTA_RS07225 and FLUTA_RS10385.
- NADPH + H+ + 7-methyl-3-oxo-octanoyl-ACP ⇌ NADP + 7-methyl-3-hydroxy-octanoyl-ACP in the cytosol. 7-methyl-3-oxo-octanoyl-ACP:NADP+ oxidoreductase (EC 1.1.1.0), encoded by FLUTA_RS17770 and FLUTA_RS07215 and FLUTA_RS07180 and FLUTA_RS07230 and FLUTA_RS14225 and FLUTA_RS07295 and FLUTA_RS10105.
- 7-methyl-3-hydroxy-octanoyl-ACP → H2O + 7-methyl-trans-oct-2-enoyl-ACP in the cytosol. 7-methyl-3-hydroxy-octanoyl-ACP hydro-lyase (EC 4.2.1.0), no gene assigned.
- NADH + H+ + 7-methyl-trans-oct-2-enoyl-ACP → NAD + 7-methyl-octanoyl-ACP in the cytosol. 7-methyl-trans-oct-2-enoyl-ACP:NAD+ oxidoreductase (A-specific) (EC 1.3.1.0), encoded by FLUTA_RS00125.
- Malonyl-acyl-carrierprotein- + 7-methyl-octanoyl-ACP → CO2 + ACP + 9-methyl-3-oxo-decanoyl-ACP in the cytosol. 7-methyl-octanoyl-ACP:malonyl-[acyl-carrier-protein] C-acyltransferase (decarboxylating) (EC 2.3.1.0), encoded by FLUTA_RS09510 and FLUTA_RS06275 and FLUTA_RS03960 and FLUTA_RS07290 and FLUTA_RS07210 and FLUTA_RS07225 and FLUTA_RS10385.
- NADPH + H+ + 9-methyl-3-oxo-decanoyl-ACP ⇌ NADP + 9-methyl-3-hydroxy-decanoyl-ACP in the cytosol. 9-methyl-3-oxo-decanoyl-ACP:NADP+ oxidoreductase (EC 1.1.1.0), encoded by FLUTA_RS17770 and FLUTA_RS07215 and FLUTA_RS07180 and FLUTA_RS07230 and FLUTA_RS07295 and FLUTA_RS14225 and FLUTA_RS10105.
- 9-methyl-3-hydroxy-decanoyl-ACP → H2O + 9-methyl-trans-dec-2-enoyl-ACP in the cytosol. 9-methyl-3-hydroxy-decanoyl-ACP hydro-lyase (EC 4.2.1.0), no gene assigned.
- NADH + H+ + 9-methyl-trans-dec-2-enoyl-ACP → NAD + 9-methyl-decanoyl-ACP in the cytosol. 9-methyl-trans-dec-2-enoyl-ACP:NAD+ oxidoreductase (A-specific) (EC 1.3.1.0), encoded by FLUTA_RS00125.
- Malonyl-acyl-carrierprotein- + 9-methyl-decanoyl-ACP → CO2 + ACP + 11-methyl-3-oxo-dodecanoyl-ACP in the cytosol. 9-methyl-decanoyl-ACP:malonyl-[acyl-carrier-protein] C-acyltransferase (decarboxylating) (EC 2.3.1.0), encoded by FLUTA_RS09510 and FLUTA_RS06275 and FLUTA_RS03960 and FLUTA_RS07290 and FLUTA_RS07210 and FLUTA_RS07225 and FLUTA_RS10385.
- NADPH + H+ + 11-methyl-3-oxo-dodecanoyl-ACP ⇌ NADP + 11-methyl-3-hydroxy-dodecanoyl-ACP in the cytosol. 11-methyl-3-oxo-dodecanoyl-ACP:NADP+ oxidoreductase (EC 1.1.1.0), encoded by FLUTA_RS17770 and FLUTA_RS07215 and FLUTA_RS07180 and FLUTA_RS07230 and FLUTA_RS14225 and FLUTA_RS07295 and FLUTA_RS10105.
- 11-methyl-3-hydroxy-dodecanoyl-ACP → H2O + 11-methyl-trans-dodec-2-enoyl-ACP in the cytosol. 11-methyl-3-hydroxy-dodecanoyl-ACP hydro-lyase (EC 4.2.1.0), no gene assigned.
- NADH + H+ + 11-methyl-trans-dodec-2-enoyl-ACP → NAD + 11-methyl-dodecanoyl-ACP in the cytosol. 11-methyl-trans-dodec-2-enoyl-ACP:NAD+ oxidoreductase (A-specific) (EC 1.3.1.0), encoded by FLUTA_RS00125.
- Malonyl-acyl-carrierprotein- + 11-methyl-dodecanoyl-ACP → CO2 + ACP + 13-methyl-3-oxo-tetra-decanoyl-ACP in the cytosol. 11-methyl-dodecanoyl-ACP:malonyl-[acyl-carrier-protein] C-acyltransferase (decarboxylating) (EC 2.3.1.0), encoded by FLUTA_RS09510 and FLUTA_RS06275 and FLUTA_RS03960 and FLUTA_RS07290 and FLUTA_RS07210 and FLUTA_RS07225 and FLUTA_RS10385.
- NADPH + H+ + 13-methyl-3-oxo-tetra-decanoyl-ACP ⇌ NADP + 13-methyl-3-hydroxy-tetra-decanoyl-ACP in the cytosol. 13-methyl-3-oxo-tetra-decanoyl-ACP:NADP+ oxidoreductase (EC 1.1.1.0), encoded by FLUTA_RS17770 and FLUTA_RS07215 and FLUTA_RS07180 and FLUTA_RS07230 and FLUTA_RS07295 and FLUTA_RS14225 and FLUTA_RS10105.
- 13-methyl-3-hydroxy-tetra-decanoyl-ACP → H2O + 13-methyl-trans-tetra-dec-2-enoyl-ACP in the cytosol. 13-methyl-3-hydroxy-tetra-decanoyl-ACP hydro-lyase (EC 4.2.1.0), no gene assigned.
- NADH + H+ + 13-methyl-trans-tetra-dec-2-enoyl-ACP → NAD + 13-methyl-tetra-decanoyl-ACP in the cytosol. 13-methyl-trans-tetra-dec-2-enoyl-ACP:NAD+ oxidoreductase (A-specific) (EC 1.3.1.0), encoded by FLUTA_RS00125.
- Malonyl-acyl-carrierprotein- + 13-methyl-tetra-decanoyl-ACP → CO2 + ACP + 15-methyl-3-oxo-hexa-decanoyl-ACP in the cytosol. 13-methyl-tetra-decanoyl-ACP:malonyl-[acyl-carrier-protein] C-acyltransferase (decarboxylating) (EC 2.3.1.0), encoded by FLUTA_RS09510 and FLUTA_RS06275 and FLUTA_RS03960 and FLUTA_RS07290 and FLUTA_RS07225 and FLUTA_RS07210 and FLUTA_RS10385.
- NADPH + H+ + 15-methyl-3-oxo-hexa-decanoyl-ACP ⇌ NADP + 15-methyl-3-hydroxy-hexa-decanoyl-ACP in the cytosol. 15-methyl-3-oxo-hexa-decanoyl-ACP:NADP+ oxidoreductase (EC 1.1.1.0), encoded by FLUTA_RS17770 and FLUTA_RS07215 and FLUTA_RS07180 and FLUTA_RS07230 and FLUTA_RS07295 and FLUTA_RS14225 and FLUTA_RS10105.
- 15-methyl-3-hydroxy-hexa-decanoyl-ACP → H2O + 15-methyl-trans-hexa-dec-2-enoyl-ACP in the cytosol. 15-methyl-3-hydroxy-hexa-decanoyl-ACP hydro-lyase (EC 4.2.1.0), no gene assigned.
- NADH + H+ + 15-methyl-trans-hexa-dec-2-enoyl-ACP → NAD + 15-methyl-hexa-decanoyl-ACP in the cytosol. 15-methyl-trans-hexa-dec-2-enoyl-ACP:NAD+ oxidoreductase (A-specific) (EC 1.3.1.0), encoded by FLUTA_RS00125.
- NADPH + H+ + 4-methyl-3-oxo-pentanoyl-ACP ⇌ NADP + 4-methyl-3-hydroxy-pentanoyl-ACP in the cytosol. 4-methyl-3-oxo-pentanoyl-ACP:NADP+ oxidoreductase (EC 1.1.1.0), encoded by FLUTA_RS17770 and FLUTA_RS07215 and FLUTA_RS07180 and FLUTA_RS07230 and FLUTA_RS14225 and FLUTA_RS07295 and FLUTA_RS10105.
- NADPH + H+ + 4-methyl-3-oxo-hexanoyl-ACP ⇌ NADP + 4-methyl-3-hydroxy-hexanoyl-ACP in the cytosol. 4-methyl-3-oxo-hexanoyl-ACP:NADP+ oxidoreductase (EC 1.1.1.0), encoded by FLUTA_RS17770 and FLUTA_RS07215 and FLUTA_RS07180 and FLUTA_RS07230 and FLUTA_RS07295 and FLUTA_RS14225 and FLUTA_RS10105.
- 4-methyl-3-hydroxy-hexanoyl-ACP → H2O + 4-methyl-trans-hex-2-enoyl-ACP in the cytosol. 4-methyl-3-hydroxy-hexanoyl-ACP hydro-lyase (EC 4.2.1.0), no gene assigned.
- NADH + H+ + 4-methyl-trans-hex-2-enoyl-ACP → NAD + 4-methyl-hexanoyl-ACP in the cytosol. 4-methyl-trans-hex-2-enoyl-ACP:NAD+ oxidoreductase (A-specific) (EC 1.3.1.0), encoded by FLUTA_RS00125.
- Malonyl-acyl-carrierprotein- + 4-methyl-hexanoyl-ACP → CO2 + ACP + 6-methyl-3-oxo-octanoyl-ACP in the cytosol. 4-methyl-hexanoyl-ACP:malonyl-[acyl-carrier-protein] C-acyltransferase (decarboxylating) (EC 2.3.1.0), encoded by FLUTA_RS09510 and FLUTA_RS06275 and FLUTA_RS03960 and FLUTA_RS07290 and FLUTA_RS07210 and FLUTA_RS07225 and FLUTA_RS10385.
- NADPH + H+ + 6-methyl-3-oxo-octanoyl-ACP ⇌ NADP + 6-methyl-3-hydroxy-octanoyl-ACP in the cytosol. 6-methyl-3-oxo-octanoyl-ACP:NADP+ oxidoreductase (EC 1.1.1.0), encoded by FLUTA_RS17770 and FLUTA_RS07215 and FLUTA_RS07180 and FLUTA_RS07230 and FLUTA_RS07295 and FLUTA_RS14225 and FLUTA_RS10105.
- 6-methyl-3-hydroxy-octanoyl-ACP → H2O + 6-methyl-trans-oct-2-enoyl-ACP in the cytosol. 6-methyl-3-hydroxy-octanoyl-ACP hydro-lyase (EC 4.2.1.0), no gene assigned.
- NADH + H+ + 6-methyl-trans-oct-2-enoyl-ACP → NAD + 6-methyl-octanoyl-ACP in the cytosol. 6-methyl-trans-oct-2-enoyl-ACP:NAD+ oxidoreductase (A-specific) (EC 1.3.1.0), encoded by FLUTA_RS00125.
- Malonyl-acyl-carrierprotein- + 6-methyl-octanoyl-ACP → CO2 + ACP + 8-methyl-3-oxo-decanoyl-ACP in the cytosol. 6-methyl-octanoyl-ACP:malonyl-[acyl-carrier-protein] C-acyltransferase (decarboxylating) (EC 2.3.1.0), encoded by FLUTA_RS09510 and FLUTA_RS06275 and FLUTA_RS03960 and FLUTA_RS07290 and FLUTA_RS07225 and FLUTA_RS07210 and FLUTA_RS10385.
- NADPH + H+ + 8-methyl-3-oxo-decanoyl-ACP ⇌ NADP + 8-methyl-3-hydroxy-decanoyl-ACP in the cytosol. 8-methyl-3-oxo-decanoyl-ACP:NADP+ oxidoreductase (EC 1.1.1.0), encoded by FLUTA_RS17770 and FLUTA_RS07215 and FLUTA_RS07180 and FLUTA_RS07230 and FLUTA_RS07295 and FLUTA_RS14225 and FLUTA_RS10105.
- 8-methyl-3-hydroxy-decanoyl-ACP → H2O + 8-methyl-trans-dec-2-enoyl-ACP in the cytosol. 8-methyl-3-hydroxy-decanoyl-ACP hydro-lyase (EC 4.2.1.0), no gene assigned.
- NADH + H+ + 8-methyl-trans-dec-2-enoyl-ACP → NAD + 8-methyl-decanoyl-ACP in the cytosol. 8-methyl-trans-dec-2-enoyl-ACP:NAD+ oxidoreductase (A-specific) (EC 1.3.1.0), encoded by FLUTA_RS00125.
- Malonyl-acyl-carrierprotein- + 8-methyl-decanoyl-ACP → CO2 + ACP + 10-methyl-3-oxo-dodecanoyl-ACP in the cytosol. 8-methyl-decanoyl-ACP:malonyl-[acyl-carrier-protein] C-acyltransferase (decarboxylating) (EC 2.3.1.0), encoded by FLUTA_RS09510 and FLUTA_RS06275 and FLUTA_RS03960 and FLUTA_RS07290 and FLUTA_RS07210 and FLUTA_RS07225 and FLUTA_RS10385.
- NADPH + H+ + 10-methyl-3-oxo-dodecanoyl-ACP ⇌ NADP + 10-methyl-3-hydroxy-dodecanoyl-ACP in the cytosol. 10-methyl-3-oxo-dodecanoyl-ACP:NADP+ oxidoreductase (EC 1.1.1.0), encoded by FLUTA_RS17770 and FLUTA_RS07215 and FLUTA_RS07180 and FLUTA_RS07230 and FLUTA_RS07295 and FLUTA_RS14225 and FLUTA_RS10105.
- 10-methyl-3-hydroxy-dodecanoyl-ACP → H2O + 10-methyl-trans-dodec-2-enoyl-ACP in the cytosol. 10-methyl-3-hydroxy-dodecanoyl-ACP hydro-lyase (EC 4.2.1.0), no gene assigned.
- NADH + H+ + 10-methyl-trans-dodec-2-enoyl-ACP → NAD + 10-methyl-dodecanoyl-ACP in the cytosol. 10-methyl-trans-dodec-2-enoyl-ACP:NAD+ oxidoreductase (A-specific) (EC 1.3.1.0), encoded by FLUTA_RS00125.
- Malonyl-acyl-carrierprotein- + 10-methyl-dodecanoyl-ACP → CO2 + ACP + 12-methyl-3-oxo-tetra-decanoyl-ACP in the cytosol. 10-methyl-dodecanoyl-ACP:malonyl-[acyl-carrier-protein] C-acyltransferase (decarboxylating) (EC 2.3.1.0), encoded by FLUTA_RS09510 and FLUTA_RS06275 and FLUTA_RS03960 and FLUTA_RS07290 and FLUTA_RS07225 and FLUTA_RS07210 and FLUTA_RS10385.
- NADPH + H+ + 12-methyl-3-oxo-tetra-decanoyl-ACP ⇌ NADP + 12-methyl-3-hydroxy-tetra-decanoyl-ACP in the cytosol. 12-methyl-3-oxo-tetra-decanoyl-ACP:NADP+ oxidoreductase (EC 1.1.1.0), encoded by FLUTA_RS17770 and FLUTA_RS07215 and FLUTA_RS07180 and FLUTA_RS07230 and FLUTA_RS07295 and FLUTA_RS14225 and FLUTA_RS10105.
- 12-methyl-3-hydroxy-tetra-decanoyl-ACP → H2O + 12-methyl-trans-tetra-dec-2-enoyl-ACP in the cytosol. 12-methyl-3-hydroxy-tetra-decanoyl-ACP hydro-lyase (EC 4.2.1.0), no gene assigned.